One subsystem of AGORA2 Streptococcus parauberis NCFD 2020, a genome-scale metabolic model of Streptococcus parauberis NCFD 2020, version 2.01: 11 reactions and 11 genes.

reaction | equation | compartment | EC | gene rule | PMID
adenylsuccinate lyase | N6-(1,2-Dicarboxyethyl)-AMP <-> AMP + Fumarate | cytosol | 4.3.2.2 | (purB or purB) or (purB or purB) | -
adenylosuccinate lyase | (S)-2-[5-Amino-1-(5-phospho-D-ribosyl)imidazole-4-carboxamido]succinate <-> 5-Amino-1-(5-Phospho-D-ribosyl)imidazole-4-carboxamide + Fumarate | cytosol | 4.3.2.2 | (purB or purB) or (purB or purB) | -
Phosphoribosylaminoimidazolecarboxamide Formyltransferase | 10-Formyltetrahydrofolate + 5-Amino-1-(5-Phospho-D-ribosyl)imidazole-4-carboxamide <-> 5-Formamido-1-(5-phospho-D-ribosyl)imidazole-4-carboxamide + 5,6,7,8-Tetrahydrofolate | cytosol | 2.1.2.3 | 873447.3.1935_12.peg | -
IMP Cyclohydrolase | H2O + IMP <-> 5-Formamido-1-(5-phospho-D-ribosyl)imidazole-4-carboxamide | cytosol | 2.1.2.3, 3.5.4.10 | 873447.3.1935_12.peg | -
Glutamine Phosphoribosyldiphosphate Amidotransferase | L-glutamine + H2O + 5-Phospho-alpha-D-ribose 1-diphosphate -> L-glutamate + Diphosphate + 5-Phospho-beta-D-ribosylamine | cytosol | 2.4.2.14 | 873447.3.1938.peg | -
phosphoribosylglycinamide synthetase | ATP + Glycine + 5-Phospho-beta-D-ribosylamine -> ADP + N1-(5-Phospho-D-ribosyl)glycinamide + H+ + phosphate | cytosol | 6.3.4.13 | 873447.3.1932.peg | -
phosphoribosylglycinamide formyltransferase, irreversible | 10-Formyltetrahydrofolate + N1-(5-Phospho-D-ribosyl)glycinamide -> N2-Formyl-N1-(5-phospho-D-ribosyl)glycinamide + H+ + 5,6,7,8-Tetrahydrofolate | cytosol | 2.1.2.2 | 873447.3.1936_3.peg | -
Phosphoribosylformylglycinamidine Synthase | ATP + N2-Formyl-N1-(5-phospho-D-ribosyl)glycinamide + L-glutamine + H2O -> ADP + 2-(Formamido)-N1-(5-phospho-D-ribosyl)acetamidine + L-glutamate + H+ + phosphate | cytosol | 6.3.5.3 | 873447.3.1939_5_6.peg or 873447.3.1939_5_6.peg | -
phosphoribosylaminoimidazole synthase | ATP + 2-(Formamido)-N1-(5-phospho-D-ribosyl)acetamidine -> ADP + 5-amino-1-(5-phospho-D-ribosyl)imidazole + 2 H+ + phosphate | cytosol | 6.3.3.1 | 873447.3.1937_8.peg | -
Phosphoribosylaminoimidazole carboxylase | 5-amino-1-(5-phospho-D-ribosyl)imidazole + ATP + Bicarbonate -> 5-amino-1-(5-phospho-D-ribosyl)imidazole-4-carboxylate + ADP + H+ + phosphate | cytosol | 4.1.1.21 | 873447.3.1930_9.peg or 873447.3.1931_22.peg | -
phosphoribosylaminoimidazolesuccinocarboxamide synthase | 5-amino-1-(5-phospho-D-ribosyl)imidazole-4-carboxylate + L-aspartate + ATP -> (S)-2-[5-Amino-1-(5-phospho-D-ribosyl)imidazole-4-carboxamido]succinate + ADP + H+ + phosphate | cytosol | 6.3.2.6 | 873447.3.1222_10.peg or 873447.3.1940_10.peg | -

Subsystem: Purine synthesis